One subsystem of metaCycRxns (SysBioChalmers/RAVEN), a genome-scale metabolic model of an organism or community that the file does not name: 8 reactions.

1. p-coumaroyl-CoA:malonyl-CoA C-coumaroyltransferase (decarboxylating), EC 2.3.1.218
   Malonyl-CoA + 4-Coumaroyl-CoA + H+ -> CO2 + CoA + p-Coumaroyl-diketide-CoA
   Evidence: PMID 19622354, 19258320

2. RXN-11254
   p-Coumaroyl-diketide-CoA -> CoA + (4E)-5-(4-hydroxyphenyl)-3-oxopent-4-enoic acid
   Evidence: PMID 16496097

3. RXN-11255
   Cinnamoyl-CoA + (4E)-5-(4-hydroxyphenyl)-3-oxopent-4-enoic acid + H+ -> CO2 + CoA + (1E,6E)-1-(4-hydroxyphenyl)-7-phenylhepta-1,6-diene-3,5-dione
   Evidence: PMID 16496097

4. RXN-11253
   (1E,6E)-1-(4-hydroxyphenyl)-7-phenylhepta-1,6-diene-3,5-dione + 2 A(H2) -> 2 an oxidized electron carrier + (4E,6E)-1-(4-hydroxyphenyl)-7-phenylhepta-4,6-dien-3-one + H2O

5. RXN-11251
   (4E,6E)-1-(4-hydroxyphenyl)-7-phenylhepta-4,6-dien-3-one -> 1-phenyl-7-(3,4-dihydroxyphenyl)-hepta-1,3-dien-5-one

6. RXN-11247
   1-phenyl-7-(3,4-dihydroxyphenyl)-hepta-1,3-dien-5-one -> 1H-phenalen-1-one, 2,6-dihydroxy-9-phenyl-

7. RXN-11248
   1H-phenalen-1-one, 2,6-dihydroxy-9-phenyl- -> 2-hydroxy-9-phenyl-phenalen-1-one

8. RXN-11256
   2-hydroxy-9-phenyl-phenalen-1-one -> 1H-Phenalen-1-one, 2-methoxy-9-phenyl-

Subsystem: phenylphenalenone biosynthesis